A KEGG organism pathway
Organism: Sphingomonas sp. NIC1 (Prokaryotes > Bacteria > Alphaproteobacteria > Sphingomonas)
Derived from the reference map by orthology, which does not show that the pathway is active here.

Reactions:
  Trinitrotoluene => 4-Hydroxylamino-2,6-dinitrotoluene. Trinitrotoluene + 2 NADPH + 2 H+ <=> 4-Hydroxylamino-2,6-dinitrotoluene + 2 NADP+ + H2O (R08014, EC 1.-.-.-). Catalysed by N-ethylmaleimide reductase: A7E77_07375, A7E77_10895.
  Trinitrotoluene => 4-Hydroxylamino-2,6-dinitrotoluene. Trinitrotoluene + 2 NADH + 2 H+ <=> 4-Hydroxylamino-2,6-dinitrotoluene + 2 NAD+ + H2O (R08017, EC 1.-.-.-). Catalysed by N-ethylmaleimide reductase: A7E77_07375, A7E77_10895.
  Trinitrotoluene => 2-Hydroxylamino-4,6-dinitrotoluene. Trinitrotoluene + 2 NADH + 2 H+ <=> 2-Hydroxylamino-4,6-dinitrotoluene + 2 NAD+ + H2O (R08042, EC 1.-.-.-). Catalysed by N-ethylmaleimide reductase: A7E77_07375, A7E77_10895.

This pathway is Nitrotoluene degradation - Sphingomonas sp. NIC1.
KEGG pathway snj00633
Class: Metabolism > Xenobiotics biodegradation and metabolism
